. (ModelSEED/MicrobiomeNotebooks): beta-Alanine metabolism
Organism: Subdoligranulum variabile DSM 15176
4 reactions and 1 gene.
The model file names no subsystems; reactions are grouped by the subsystem or pathway that their identifiers have in BiGG, VMH, KEGG or MetaCyc, so a group may be only a fragment of its pathway.

reaction | equation | compartment | EC | gene rule | PMID
3-Oxopropanoate:NADP+ oxidoreductase (decarboxylating, CoA-acetylating) | NADPH + CO2 + Acetyl-CoA → NADP + CoA + 3-Oxopropanoate | cytosol | 1.2.1.18 | - | -
L-Alanine:3-oxopropanoate aminotransferase | 3-Oxopropanoate + L-Alanine → Pyruvate + beta-Alanine | cytosol | 2.6.1.18 | - | -
3-aminopropanal:NAD+ oxidoreductase | NADH + 2 H+ + beta-Alanine ⇌ H2O + NAD + 3-Aminopropanal | cytosol | 1.2.1.-, 1.2.1.19, 1.2.1.3 | LNLACP_04925 | -
(R)-Pantoate:beta-alanine ligase (AMP-forming) | ATP + beta-Alanine + Pantoate → PPi + AMP + 2 H+ + PAN | cytosol | 6.3.2.1 | - | -